One subsystem of . (ModelSEED/MicrobiomeNotebooks), a genome-scale metabolic model of Bacteroides thetaiotaomicron: 9 reactions and 8 genes.
The model file names no subsystems; reactions are grouped by the subsystem or pathway that their identifiers have in BiGG, VMH, KEGG or MetaCyc, so a group may be only a fragment of its pathway.

- NADPH + H+ + 3-Ketopimeloyl-ACP-methyl-esters ⇌ NADP + 3-hydroxypimeloyl-ACP-methyl-esters in the cytosol. 3-oxo-pimeloyl-[acp] methyl ester reductase (EC 1.1.1.100), encoded by DOAHDM_08510 or DOAHDM_08510 or DOAHDM_00235 or DOAHDM_12270.
- 3-hydroxypimeloyl-ACP-methyl-esters → H2O + Enoylpimeloyl-ACP-methyl-esters in the cytosol. RXN-11481 (EC 4.2.1.59), encoded by DOAHDM_10765.
- NADPH + H+ + Enoylpimeloyl-ACP-methyl-esters ⇌ NADP + O-[S-(6-methoxycarbonylhexanoyl)pantetheine-4'-phosphoryl]-L-serine(1-) residue in the cytosol. RXN-11482 (EC 1.3.1.10), encoded by DOAHDM_10680.
- S-Adenosyl-L-methionine + Malonyl-acyl-carrierprotein- ⇌ S-Adenosyl-homocysteine + Malonyl-acp-methyl-ester in the cytosol. [c0] (EC 2.1.1.197), encoded by DOAHDM_21400.
- Malonyl-acyl-carrierprotein- + Malonyl-acp-methyl-ester ⇌ CO2 + ACP + 3-Ketoglutaryl-ACP-methyl-ester in the cytosol. 3-oxo-glutaryl-[acp] methyl ester synthase, encoded by DOAHDM_06365.
- NADPH + H+ + 3-Ketoglutaryl-ACP-methyl-ester ⇌ NADP + 3-Hydroxyglutaryl-ACP-methyl-ester in the cytosol. 3-oxo-glutaryl-[acp] methyl ester reductase (EC 1.1.1.100), encoded by DOAHDM_08510 or DOAHDM_00235 or DOAHDM_12270.
- 3-Hydroxyglutaryl-ACP-methyl-ester → H2O + Enoylglutaryl-ACP-methyl-esters in the cytosol. RXN-11477 (EC 4.2.1.59), encoded by DOAHDM_10765.
- NADPH + H+ + Enoylglutaryl-ACP-methyl-esters ⇌ NADP + Glutaryl-ACP-methyl-esters in the cytosol. RXN-11478 (EC 1.3.1.10), encoded by DOAHDM_10680.
- 2 S-Adenosyl-L-methionine + L-Cysteine + Dethiobiotin → L-Alanine + 2 L-Methionine + BIOT + 2 5'-Deoxyadenosine in the cytosol. biotin synthase (EC 2.8.1.6), encoded by DOAHDM_21385.

Genes: DOAHDM_08510, DOAHDM_00235, DOAHDM_12270, DOAHDM_06365, DOAHDM_10765, DOAHDM_21400, DOAHDM_10680, DOAHDM_21385

Subsystem: biotin biosynthesis I